Peroxisome - Dehalococcoides mccartyi CG5
KEGG pathway dmz04146
Organism: Dehalococcoides mccartyi CG5 (Prokaryotes > Bacteria > Chloroflexota > Dehalococcoides)
Projected from a reference pathway through KEGG orthologs, so not all of it need apply to this organism.
Class: Cellular Processes > Transport and catabolism

Genes:
  X794_04085: AMP-binding protein [K01897; EC 6.2.1.3]
  X794_04535: long-chain fatty acid--CoA ligase [K01897; EC 6.2.1.3]
  X794_04135: superoxide dismutase [K04564; EC 1.15.1.1]
